One subsystem of EMBL GEMs Delftia acidovorans SPH 1, a genome-scale metabolic model of Delftia acidovorans SPH 1: 35 reactions and 29 genes.
The model file names no subsystems; reactions are grouped by the subsystem or pathway that their identifiers have in BiGG, VMH, KEGG or MetaCyc, so a group may be only a fragment of its pathway.

1. 4 aminobutyrate reversible transport in via proton symport
   4-Aminobutanoate [extracellular space] + H+ [extracellular space] <=> 4-Aminobutanoate [cytosol] + H+ [cytosol]
   Genes: WP_012203946.1

2. Acetaldehyde reversible transport
   Acetaldehyde [extracellular space] <=> Acetaldehyde [cytosol]
   Genes: none (spontaneous)

3. N-acetylneuraminate proton symport
   N-Acetylneuraminate [extracellular space] + H+ [extracellular space] => N-Acetylneuraminate [cytosol] + H+ [cytosol]
   Genes: WP_034390555.1

4. 2 oxoglutarate reversible transport via symport
   2-Oxoglutarate [extracellular space] + H+ [extracellular space] <=> 2-Oxoglutarate [cytosol] + H+ [cytosol]
   Genes: WP_012202981.1

5. L alanine reversible transport via proton symport
   L-Alanine [extracellular space] + H+ [extracellular space] <=> L-Alanine [cytosol] + H+ [cytosol]
   Genes: WP_012205565.1

6. Aspartate transport via proton symport (2 H)
   L-Aspartate [extracellular space] + 2 H+ [extracellular space] => L-Aspartate [cytosol] + 2 H+ [cytosol]
   Genes: WP_012204771.1

7. Lysine/Cadaverine antiporter
   1,5-Diaminopentane [cytosol] + H+ [extracellular space] + L-Lysine [extracellular space] => H+ [cytosol] + L-Lysine [cytosol] + 1,5-Diaminopentane [extracellular space]

8. Choline transport via proton symport
   Choline [extracellular space] + H+ [extracellular space] <=> Choline [cytosol] + H+ [cytosol]
   Genes: WP_012207108.1

9. CO2 transporter via diffusion
   CO2 [extracellular space] <=> CO2 [cytosol]
   Genes: none (spontaneous)

10. D lactate transport via proton symport
   H+ [extracellular space] + D-Lactate [extracellular space] <=> H+ [cytosol] + D-Lactate [cytosol]
   Genes: WP_012205182.1 or WP_012207093.1

11. Ethanolamine transport via diffusion  extracellular
   Ethanolamine [extracellular space] <=> Ethanolamine [cytosol]

12. Fumarate transport via proton symport (2 H)
   Fumarate [extracellular space] + 2 H+ [extracellular space] => Fumarate [cytosol] + 2 H+ [cytosol]
   Genes: WP_012204771.1

13. Glycolate transport via proton symport, reversible
   Glycolate [extracellular space] + H+ [extracellular space] <=> Glycolate [cytosol] + H+ [cytosol]
   Genes: WP_012205182.1 or WP_012207093.1

14. Glycine reversible transport via proton symport
   Glycine [extracellular space] + H+ [extracellular space] <=> Glycine [cytosol] + H+ [cytosol]
   Genes: WP_012204089.1 or WP_012205565.1

15. H2O transport via diffusion
   H2O [extracellular space] <=> H2O [cytosol]
   Genes: WP_012203105.1 (can also be spontaneous)

16. H2St
   Hydrogen sulfide [extracellular space] <=> Hydrogen sulfide [cytosol]
   Genes: none (spontaneous)

17. Potassium reversible transport  via proton symport
   H+ [extracellular space] + Potassium [extracellular space] => H+ [cytosol] + Potassium [cytosol]
   Genes: WP_012204874.1 or WP_012207795.1

18. L lactate reversible transport via proton symport
   H+ [extracellular space] + L-Lactate [extracellular space] <=> H+ [cytosol] + L-Lactate [cytosol]
   Genes: WP_012205182.1 or WP_012206774.1 or WP_012207093.1

19. L lysine reversible transport via proton symport
   H+ [extracellular space] + L-Lysine [extracellular space] => H+ [cytosol] + L-Lysine [cytosol]
   Genes: WP_012206121.1

20. Malate transport via proton symport (2 H)
   2 H+ [extracellular space] + L-Malate [extracellular space] => 2 H+ [cytosol] + L-Malate [cytosol]
   Genes: WP_012204771.1

21. Sodium proton antiporter  HNA is 11
   Sodium [cytosol] + H+ [extracellular space] => H+ [cytosol] + Sodium [extracellular space]
   Genes: WP_012206528.1 or WP_012206530.1 or WP_012206531.1 or WP_012206532.1 or WP_012207771.1

22. Ammonia reversible transport
   Ammonium [extracellular space] <=> Ammonium [cytosol]
   Genes: WP_043780316.1 (can also be spontaneous)

23. NO transport (diffusion)
   Nitric oxide [extracellular space] <=> Nitric oxide [cytosol]

24. O2 transport  diffusion
   O2 [extracellular space] <=> O2 [cytosol]
   Genes: none (spontaneous)

25. Phosphate reversible transport via symport
   H+ [extracellular space] + Phosphate [extracellular space] <=> H+ [cytosol] + Phosphate [cytosol]
   Genes: WP_012207146.1

26. L proline reversible transport via proton symport
   H+ [extracellular space] + L-Proline [extracellular space] <=> H+ [cytosol] + L-Proline [cytosol]
   Genes: WP_012203909.1 or WP_012204089.1 or WP_012206920.1 or WP_012207255.1 or WP_012207752.1

27. Na+/Proline-L symporter
   Sodium [extracellular space] + L-Proline [extracellular space] => Sodium [cytosol] + L-Proline [cytosol]
   Genes: WP_012206920.1 or WP_012207739.1

28. Pyridoxine transport via diffusion
   Pyridoxine [extracellular space] <=> Pyridoxine [cytosol]

29. Pyruvate transport in via proton symport
   H+ [extracellular space] + Pyruvate [extracellular space] <=> H+ [cytosol] + Pyruvate [cytosol]
   Genes: WP_012206774.1

30. L-serine via sodium symport
   Sodium [extracellular space] + L-Serine [extracellular space] => Sodium [cytosol] + L-Serine [cytosol]
   Genes: WP_043782088.1

31. Succinate transport via proton symport (2 H)
   2 H+ [extracellular space] + Succinate [extracellular space] => 2 H+ [cytosol] + Succinate [cytosol]
   Genes: WP_012204771.1

32. Succinate transport via proton symport
   H+ [extracellular space] + Succinate [extracellular space] <=> H+ [cytosol] + Succinate [cytosol]
   Genes: WP_012202981.1 or WP_043782245.1

33. L-threonine  via sodium symport
   Sodium [extracellular space] + L-Threonine [extracellular space] => Sodium [cytosol] + L-Threonine [cytosol]
   Genes: WP_043782088.1

34. Urea transport via facilitate diffusion
   Urea [extracellular space] <=> Urea [cytosol]
   Genes: WP_013800183.1

35. Xanthosine transport in via proton symport
   H+ [extracellular space] + Xanthosine [extracellular space] <=> H+ [cytosol] + Xanthosine [cytosol]

Genes: WP_012203946.1, WP_034390555.1, WP_012202981.1, WP_012205565.1, WP_012204771.1, WP_012207108.1, WP_012205182.1, WP_012207093.1, WP_012204089.1, WP_012203105.1, WP_012204874.1, WP_012207795.1, WP_012206774.1, WP_012206121.1, WP_012206528.1, WP_012206530.1, WP_012206531.1, WP_012206532.1, WP_012207771.1, WP_043780316.1, WP_012207146.1, WP_012203909.1, WP_012206920.1, WP_012207255.1, WP_012207752.1, WP_012207739.1, WP_043782088.1, WP_043782245.1, WP_013800183.1

Subsystem: Transport, extracellular